Fatty acid elongation in Pusillimonas sp. (strain T7-7)
Subsystem of Path2Models BMID000000140593, a genome-scale metabolic model of Pusillimonas sp. (strain T7-7). It holds 25 reactions and 22 genes.
The model assigns no subsystems; reactions are grouped by the KEGG pathway of their KEGG reaction, so a group may be only a fragment of its pathway. Arrows are two-way because the pipeline did not curate directions.

1. butanoyl-CoA:acetyl-CoA C-butanoyltransferase, EC 2.3.1.155, 2.3.1.16, 2.3.1.9
   CoA + 3-oxohexanoyl-CoA <-> acetyl-CoA(4-) + butanoyl-CoA  (intracellular)
   Genes: PT7_0495 or PT7_0998 or PT7_2883 or PT7_3027 or PT7_3151
   KEGG R01177

2. Hexanoyl-CoA:acetyl-CoA C-acyltransferase, EC 2.3.1.155, 2.3.1.16, 2.3.1.9
   CoA + 3-oxooctanoyl-CoA <-> acetyl-CoA(4-) + hexanoyl-CoA  (intracellular)
   Genes: PT7_3151
   KEGG R04747

3. Octanoyl-CoA:acetyl-CoA C-acyltransferase, EC 2.3.1.155, 2.3.1.16, 2.3.1.9
   CoA + 3-oxodecanoyl-CoA <-> acetyl-CoA(4-) + octanoyl-CoA(4-)  (intracellular)
   Genes: PT7_3151
   KEGG R03778

4. Decanoyl-CoA:acetyl-CoA C-acyltransferase, EC 2.3.1.155, 2.3.1.16, 2.3.1.9
   CoA + 3-oxolauroyl-CoA <-> acetyl-CoA(4-) + decanoyl-CoA  (intracellular)
   Genes: PT7_3151
   KEGG R04742

5. Lauroyl-CoA:acetyl-CoA C-acyltransferase, EC 2.3.1.155, 2.3.1.16, 2.3.1.9
   CoA + 3-oxotetradecanoyl-CoA <-> acetyl-CoA(4-) + lauroyl-CoA(4-)  (intracellular)
   Genes: PT7_3151
   KEGG R03858

6. myristoyl-CoA:acetylCoA C-myristoyltransferase, EC 2.3.1.155, 2.3.1.16, 2.3.1.9
   CoA + 3-oxopalmitoyl-CoA(4-) <-> acetyl-CoA(4-) + myristoyl-CoA(4-)  (intracellular)
   Genes: PT7_3151
   KEGG R03991

7. trans-Tetradec-2-enoyl-CoA reductase, EC 1.3.1.38, 1.3.1.8
   H(+) + NADPH + trans-tetradec-2-enoyl-CoA <-> myristoyl-CoA(4-) + NADP(+)  (intracellular)
   Genes: PT7_0045 or PT7_0667 or PT7_1199 or PT7_1904 or PT7_2641 or PT7_2683 or PT7_3493
   KEGG R03989

8. hexadecanoyl-CoA:NADP+ trans-2-oxidoreductase, EC 1.3.1.38, 1.3.1.8
   H(+) + (E)-hexadec-2-enoyl-CoA + NADPH <-> NADP(+) + palmitoyl-CoA  (intracellular)
   Genes: PT7_0045 or PT7_0667 or PT7_1199 or PT7_1904 or PT7_2641 or PT7_2683 or PT7_3493
   KEGG R01278

9. trans-Dodec-2-enoyl-CoA reductase, EC 1.3.1.38, 1.3.1.8
   H(+) + NADPH + trans-dodec-2-enoyl-CoA(4-) <-> lauroyl-CoA(4-) + NADP(+)  (intracellular)
   Genes: PT7_0045 or PT7_0667 or PT7_1199 or PT7_1904 or PT7_2641 or PT7_2683 or PT7_3493
   KEGG R03856

10. trans-Dec-2-enoyl-CoA reductase, EC 1.3.1.38, 1.3.1.8
   H(+) + trans-dec-2-enoyl-CoA + NADPH <-> decanoyl-CoA + NADP(+)  (intracellular)
   Genes: PT7_0045 or PT7_0667 or PT7_1199 or PT7_1904 or PT7_2641 or PT7_2683 or PT7_3493
   KEGG R04753

11. trans-Oct-2-enoyl-CoA reductase, EC 1.3.1.38, 1.3.1.8
   H(+) + NADPH + trans-oct-2-enoyl-CoA <-> octanoyl-CoA(4-) + NADP(+)  (intracellular)
   Genes: PT7_0045 or PT7_0667 or PT7_1199 or PT7_1904 or PT7_2641 or PT7_2683 or PT7_3493
   KEGG R03776

12. trans-Hex-2-enoyl-CoA reductase, EC 1.3.1.38, 1.3.1.8
   H(+) + NADPH + trans-hex-2-enoyl-CoA <-> NADP(+) + hexanoyl-CoA  (intracellular)
   Genes: PT7_0045 or PT7_0667 or PT7_1199 or PT7_1904 or PT7_2641 or PT7_2683 or PT7_3493
   KEGG R06985

13. Palmitoyl-CoA hydrolase, EC 3.1.2.2, 3.1.2.22
   H2O + palmitoyl-CoA <-> H(+) + palmitate + CoA  (intracellular)
   Genes: PT7_0023 or PT7_0985 or PT7_1306 or PT7_2583 or PT7_2885
   KEGG R01274

14. (S)-hydroxyhexanoyl-CoA:NAD+ oxidoreductase, EC 1.1.1.211, 1.1.1.35
   H(+) + NADH(2-) + 3-oxohexanoyl-CoA <-> (S)-3-hydroxyhexanoyl-CoA + NAD(+)  (intracellular)
   Genes: PT7_2884 or PT7_3150 or PT7_3228
   KEGG R04748

15. (S)-Hydroxyhexanoyl-CoA hydro-lyase, EC 4.2.1.-, 4.2.1.17, 4.2.1.74
   H2O + trans-hex-2-enoyl-CoA <-> (S)-3-hydroxyhexanoyl-CoA  (intracellular)
   Genes: PT7_0052 or PT7_2442 or PT7_2884
   KEGG R04749

16. (S)-hydroxyoctanoyl-CoA:NAD+ oxidoreductase, EC 1.1.1.211, 1.1.1.35
   H(+) + NADH(2-) + 3-oxooctanoyl-CoA <-> (S)-3-hydroxyoctanoyl-CoA + NAD(+)  (intracellular)
   Genes: PT7_2884 or PT7_3150 or PT7_3228
   KEGG R04745

17. (S)-Hydroxyoctanoyl-CoA hydro-lyase, EC 4.2.1.17, 4.2.1.74
   H2O + trans-oct-2-enoyl-CoA <-> (S)-3-hydroxyoctanoyl-CoA  (intracellular)
   Genes: PT7_0052 or PT7_2442 or PT7_2884
   KEGG R04746

18. (S)-hydroxydecanoyl-CoA:NAD+ oxidoreductase, EC 1.1.1.211, 1.1.1.35
   H(+) + NADH(2-) + 3-oxodecanoyl-CoA <-> (S)-3-hydroxydecanoyl-CoA + NAD(+)  (intracellular)
   Genes: PT7_2884 or PT7_3150 or PT7_3228
   KEGG R04743

19. (S)-Hydroxydecanoyl-CoA hydro-lyase, EC 4.2.1.17, 4.2.1.74
   H2O + trans-dec-2-enoyl-CoA <-> (S)-3-hydroxydecanoyl-CoA  (intracellular)
   Genes: PT7_0052 or PT7_2442 or PT7_2884
   KEGG R04744

20. (S)-3-hydroxydodecanoyl-CoA:NAD+ oxidoreductase, EC 1.1.1.211, 1.1.1.35
   H(+) + NADH(2-) + 3-oxolauroyl-CoA <-> (S)-3-hydroxylauroyl-CoA + NAD(+)  (intracellular)
   Genes: PT7_2884 or PT7_3150 or PT7_3228
   KEGG R04741

21. (S)-3-Hydroxydodecanoyl-CoA hydro-lyase, EC 4.2.1.17, 4.2.1.74
   H2O + trans-dodec-2-enoyl-CoA(4-) <-> (S)-3-hydroxylauroyl-CoA  (intracellular)
   Genes: PT7_0052 or PT7_2442 or PT7_2884
   KEGG R04170

22. (S)-3-Hydroxytetradecanoyl-CoA:NAD+ oxidoreductase, EC 1.1.1.211, 1.1.1.35
   H(+) + NADH(2-) + 3-oxotetradecanoyl-CoA <-> (S)-3-hydroxytetradecanoyl-CoA + NAD(+)  (intracellular)
   Genes: PT7_2884 or PT7_3150 or PT7_3228
   KEGG R04739

23. (S)-3-Hydroxytetradecanoyl-CoA hydro-lyase, EC 4.2.1.17, 4.2.1.74
   H2O + trans-tetradec-2-enoyl-CoA <-> (S)-3-hydroxytetradecanoyl-CoA  (intracellular)
   Genes: PT7_0052 or PT7_2442 or PT7_2884
   KEGG R04740

24. (S)-3-Hydroxyhexadecanoyl-CoA:NAD+ oxidoreductase, EC 1.1.1.211, 1.1.1.35
   H(+) + NADH(2-) + 3-oxopalmitoyl-CoA(4-) <-> NAD(+) + (S)-3-hydroxypalmitoyl-CoA  (intracellular)
   Genes: PT7_2884 or PT7_3150 or PT7_3228
   KEGG R04737

25. (S)-3-Hydroxyhexadecanoyl-CoA hydro-lyase, EC 4.2.1.17, 4.2.1.74
   H2O + (E)-hexadec-2-enoyl-CoA <-> (S)-3-hydroxypalmitoyl-CoA  (intracellular)
   Genes: PT7_0052 or PT7_2442 or PT7_2884
   KEGG R04738